EMBL GEMs Reyranella massiliensis 521: Threonine and Lysine Metabolism
Organism: Reyranella massiliensis 521
13 reactions and 19 genes.
The model file names no subsystems; reactions are grouped by the subsystem or pathway that their identifiers have in BiGG, VMH, KEGG or MetaCyc, so a group may be only a fragment of its pathway.

1. Aspartate kinase (ASPK), EC 2.7.2.4
   L-Aspartate + ATP <-> 4-Phospho-L-aspartate + ADP  (cytosol)
   Genes: WP_020694239.1

2. Aspartate-semialdehyde dehydrogenase (ASAD), EC 1.2.1.11
   L-Aspartate 4-semialdehyde + NADP+ + Phosphate <-> 4-Phospho-L-aspartate + H+ + NADPH  (cytosol)
   Genes: WP_020696690.1 or WP_020698512.1

3. L-allo-threonine dehydrogenase (ATHRDHr), EC 1.1.1.381
   L-Allo-threonine + NADP+ <-> L-2-Amino-3-oxobutanoate + H+ + NADPH  (cytosol)
   Genes: WP_043284087.1

4. Homoserine dehydrogenase (NADPH) (HSDy), EC 1.1.1.3
   L-Homoserine + NADP+ <-> L-Aspartate 4-semialdehyde + H+ + NADPH  (cytosol)
   Genes: WP_043283768.1

5. Dihydrodipicolinate synthase (DHDPS)
   L-Aspartate 4-semialdehyde + Pyruvate -> 2,3-Dihydrodipicolinate + H+ + 2 H2O  (cytosol)
   Genes: WP_020694074.1 or WP_020696165.1 or WP_020696814.1

6. Dihydrodipicolinate reductase (NADPH) (DHDPRy), EC 1.3.1.26
   2,3-Dihydrodipicolinate + H+ + NADPH -> NADP+ + 2,3,4,5-Tetrahydrodipicolinate  (cytosol)
   Genes: WP_020698901.1

7. Tetrahydrodipicolinate succinylase (THDPS), EC 2.3.1.117
   H2O + Succinyl-CoA + 2,3,4,5-Tetrahydrodipicolinate -> CoA + N-Succinyl-2-L-amino-6-oxoheptanedioate  (cytosol)
   Genes: WP_020698895.1

8. Succinyldiaminopimelate transaminase (SDPTA), EC 2.6.1.17
   2-Oxoglutarate + N-Succinyl-LL-2,6-diaminoheptanedioate <-> L-Glutamate + N-Succinyl-2-L-amino-6-oxoheptanedioate  (cytosol)
   Genes: WP_020699082.1 or WP_020699422.1 or WP_043283836.1

9. Homoserine kinase (HSK), EC 2.7.1.39
   ATP + L-Homoserine -> ADP + H+ + O-Phospho-L-homoserine  (cytosol)
   Genes: WP_020698028.1

10. Threonine synthase (THRS), EC 4.2.3.1
   H2O + O-Phospho-L-homoserine -> Phosphate + L-Threonine  (cytosol)
   Genes: WP_020697170.1

11. Succinyl-diaminopimelate desuccinylase (SDPDS), EC 3.5.1.18
   H2O + N-Succinyl-LL-2,6-diaminoheptanedioate -> LL-2,6-Diaminoheptanedioate + Succinate  (cytosol)
   Genes: WP_020697986.1 or WP_020698635.1

12. Diaminopimelate epimerase (DAPE), EC 5.1.1.7
   LL-2,6-Diaminoheptanedioate <-> Meso-2,6-Diaminoheptanedioate  (cytosol)
   Genes: WP_020699121.1

13. Diaminopimelate decarboxylase (DAPDC), EC 4.1.1.20
   Meso-2,6-Diaminoheptanedioate + H+ -> CO2 + L-Lysine  (cytosol)
   Genes: WP_020696923.1

Genes: WP_020696690.1, WP_020698512.1, WP_020694239.1, WP_043284087.1, WP_020696923.1, WP_020699121.1, WP_020698901.1, WP_020694074.1, WP_020696165.1, WP_020696814.1, WP_043283768.1, WP_020698028.1, WP_020697986.1, WP_020698635.1, WP_020699082.1, WP_020699422.1, WP_043283836.1, WP_020698895.1, WP_020697170.1